Clostridioides_difficile_630_SEED_model (csbl/Jenior_CdifficileGENRE_2021): Alanine, aspartate and glutamate metabolism
Organism: Clostridioides difficile 630
4 reactions.
The model file names no subsystems; reactions are grouped by the subsystem or pathway that their identifiers have in BiGG, VMH, KEGG or MetaCyc, so a group may be only a fragment of its pathway.

1. L-Aspartate:ammonia ligase (AMP-forming), EC 6.3.1.1, 6.3.5.4
   L-Asparagine + AMP + PPi + 2 H+ => NH3 + L-Aspartate + ATP  (cytosol_0)
   Genes: unknown gene

2. L-Aspartic acid:oxygen oxidoreductase (deaminating), EC 1.4.3.16, 1.4.3.2
   H2O + O2 + L-Aspartate => NH3 + H2O2 + Oxaloacetate  (cytosol_0)
   Genes: unknown gene

3. L-Glutamine amidohydrolase, EC 3.5.1.2, 3.5.1.38, 6.3.5.4
   L-Glutamine + H2O => NH3 + L-Glutamate  (cytosol_0)
   Genes: unknown gene

4. L-Alanine:2-oxoglutarate aminotransferase, EC 2.6.1.2
   L-Glutamate + Pyruvate => L-Alanine + 2-Oxoglutarate  (cytosol_0)
   Genes: unknown gene